purinedegradationIII(anaerobic) in an organism or community that the file does not name
Subsystem of PlantCoreMetabolism v1.3.0 (cropsinsilico/ODE_FBA_Photosynthesis2021), a genome-scale metabolic model of an organism or community that the file does not name. It holds 4 reactions and 2 genes.

- NAD + Formate -> NADH + CARBON-DIOXIDE in the plastid. 1.2.1.2-RXN:NIL, no gene assigned.
- NAD + Formate -> NADH + CARBON-DIOXIDE in the mitochondrion. 1.2.1.2-RXN:NIL, encoded by Glyma.19G009000.
- 0.4 H+ [plastid] + Tetrahydrofolate [plastid] + Formate [plastid] + 0.1 aATP [plastid] + 0.9 ATP [plastid] -> 0.8 ADP [plastid] + 0.7 Pi [cytoplasm] + 0.3 aPi [cytoplasm] + 0.2 aADP [plastid] + 10-FORMYL-THF [plastid]. FORMATETHFLIG-RXN:Formate--tetrahydrofolate ligase (EC 6.3.4.3), no gene assigned.
- H2O + 5-10-METHENYL-THF -> 10-FORMYL-THF + H+ in the cytoplasm. METHENYLTHFCYCLOHYDRO-RXN:Methenyltetrahydrofolate cyclohydrolase (EC 3.5.4.9), encoded by Glyma.03G065800 or Glyma.03G065800.